One subsystem of PlantCoreMetabolism v1.3.0 (cropsinsilico/ODE_FBA_Photosynthesis2021), a genome-scale metabolic model of an organism or community that the file does not name: 6 reactions and 13 genes.

1. RIBULP3EPIM-RXN:ribulose phosphate 3-epimerase, EC 5.1.3.1
   RIBULOSE-5P <=> XYLULOSE-5-PHOSPHATE  (cytoplasm)

2. 1TRANSKETO-RXN:Transketolase, EC 2.2.1.1
   Glyceraldehyde3-phosphate + D-SEDOHEPTULOSE-7-P <=> RIBOSE_5P + XYLULOSE-5-PHOSPHATE  (plastid)
   Genes: Glyma.10G293500 or Glyma.20G243500 or Glyma.11G118700

3. RIB5PISOM-RXN:Ribose 5-phosphate epimerase, EC 5.3.1.6
   RIBOSE_5P <=> RIBULOSE-5P  (plastid)
   Genes: Glyma.15G136200 or Glyma.08G214700 or Glyma.19G243800

4. RIBULP3EPIM-RXN:ribulose phosphate 3-epimerase, EC 5.1.3.1
   RIBULOSE-5P <=> XYLULOSE-5-PHOSPHATE  (plastid)
   Genes: Glyma.05G025300 or Glyma.17G101700

5. 2TRANSKETO-RXN:Transketolase, EC 2.2.1.1
   ERYTHROSE-4P + XYLULOSE-5-PHOSPHATE <=> Glyceraldehyde3-phosphate + FRUCTOSE-6P  (plastid)

6. TRANSALDOL-RXN:Transaldolase, EC 2.2.1.2
   Glyceraldehyde3-phosphate + D-SEDOHEPTULOSE-7-P <=> FRUCTOSE-6P + ERYTHROSE-4P  (plastid)
   Genes: Glyma.17G138600 or Glyma.18G139200 or Glyma.18G299100 or Glyma.15G205300 or Glyma.08G277700 or Glyma.20G243500 or Glyma.10G293500

Subsystem: pentosephosphatepathway(non-oxidativebranch)